Streptomyces venezuelae (jmcamza/biotech-strains-gems): Glyoxylate Metabolism
Organism: Streptomyces venezuelae
4 reactions and 3 genes.
The model file names no subsystems; reactions are grouped by the subsystem or pathway that their identifiers have in BiGG, VMH, KEGG or MetaCyc, so a group may be only a fragment of its pathway.

1. Glyoxalate carboligase, EC 4.1.1.47
   2 Glyoxylate + H+ -> 2-Hydroxy-3-oxopropanoate + CO2  (cytosol)
   Genes: WP_079037351.1

2. Glycerate kinase, EC 2.7.1.31
   ATP + (R)-Glycerate -> 3-Phospho-D-glycerate + ADP + H+  (cytosol)
   Genes: WP_079037348.1

3. Glycolate dehydrogenase (NAD), EC 1.1.1.79
   Glyoxylate + H+ + Nicotinamide adenine dinucleotide - reduced -> Glycolate + Nicotinamide adenine dinucleotide  (cytosol)
   Genes: WP_055643736.1

4. OXACOAL, EC 6.2.1.8
   ATP + Coenzyme A + Oxalate -> AMP + Oxalyl-CoA + Diphosphate  (cytosol)

Genes: WP_079037351.1, WP_079037348.1, WP_055643736.1